L-valine biosynthesis in an organism or community that the file does not name
Subsystem of filtered-Reactions.tbl (DriesClose/Validation-PaRMMoSaHN), a genome-scale metabolic model of an organism or community that the file does not name. It holds 21 reactions and 10 genes.

reaction | equation | compartment | EC | gene rule | PMID
L-Leucine:2-oxoglutarate aminotransferase | 2-Oxoglutarate + L-Leucine <-> L-Glutamate + 4MOP | cytosol | 2.6.1.42 | EABAIN_06920 | -
L-Valine:2-oxoglutarate aminotransferase | 2-Oxoglutarate + L-Valine <-> L-Glutamate + 3-Methyl-2-oxobutanoate | cytosol | 2.6.1.42 | EABAIN_06920 | -
L-Isoleucine:2-oxoglutarate aminotransferase | 2-Oxoglutarate + L-Isoleucine <-> L-Glutamate + 3MOP | cytosol | 2.6.1.42 | EABAIN_06920 | -
(R)-2,3-Dihydroxy-3-methylbutanoate:NADP+ oxidoreductase (isomerizing) | NADP + (2R)-2,3-dihydroxy-3-methylbutanoate <-> H+ + NADPH + (2S)-2-hydroxy-2-methyl-3-oxobutanoate | cytosol | 1.1.1.86, 1.1.1.89 | EABAIN_06445 or EABAIN_06485 | -
(S)-2-Acetolactate pyruvate-lyase (carboxylating) | TPP + (2S)-2-hydroxy-2-methyl-3-oxobutanoate <-> Pyruvate + 2-Hydroxyethyl-ThPP | cytosol | 2.2.1.6, 4.1.3.18 | (EABAIN_06315 or EABAIN_06475 or EABAIN_11345) and EABAIN_06480 | -
pyruvate:pyruvate acetaldehydetransferase (decarboxylating) | H+ + 2 Pyruvate -> CO2 + ALCTT | cytosol | 2.2.1.6, 4.1.3.18 | (EABAIN_06315 or EABAIN_06475 or EABAIN_11345) and EABAIN_06480 | -
2-Acetolactate pyruvate-lyase (carboxylating) | ALCTT + TPP <-> Pyruvate + 2-Hydroxyethyl-ThPP | cytosol | 2.2.1.6, 4.1.3.18 | (EABAIN_06315 or EABAIN_06475 or EABAIN_11345) and EABAIN_06480 | -
pyruvate:thiamin diphosphate acetaldehydetransferase (decarboxylating) | H+ + Pyruvate + TPP -> CO2 + 2-Hydroxyethyl-ThPP | cytosol | 2.2.1.6, 4.1.3.18 | EABAIN_00235 and (EABAIN_00240 or EABAIN_06480) and (EABAIN_06315 or EABAIN_06475 or EABAIN_11345) | -
(S)-2-Aceto-2-hydroxybutanoate pyruvate-lyase (carboxylating) | 2-Hydroxyethyl-ThPP + 2-Oxobutyrate <-> TPP + 2-Aceto-2-hydroxybutanoate | cytosol | 2.2.1.6, 4.1.3.18 | (EABAIN_06315 or EABAIN_06475 or EABAIN_11345) and EABAIN_06480 | -
(S)-2-Aceto-2-hydroxybutanoate:NADP+ oxidoreductase (isomerizing) | 2-Aceto-2-hydroxybutanoate <-> (R)-3-Hydroxy-3-methyl-2-oxopentanoate | cytosol | 1.1.1.86, 1.1.1.89 | EABAIN_06445 or EABAIN_06485 | -
(R)-2,3-Dihydroxy-3-methylpentanoate:NADP+ oxidoreductase (isomerizing) | NADP + 2,3-Dihydroxy-3-methylvalerate <-> H+ + NADPH + (R)-3-Hydroxy-3-methyl-2-oxopentanoate | cytosol | 1.1.1.86, 1.1.1.89 | EABAIN_06445 or EABAIN_06485 | -
ketol-acid reductoisomerase (2-Acetolactate) | H+ + NADPH + 2-Aceto-2-hydroxybutanoate <-> NADP + 2,3-Dihydroxy-3-methylvalerate | cytosol | 1.1.1.86, 1.1.1.89 | EABAIN_06445 or EABAIN_06485 | -
(R)-2,3-Dihydroxy-3-methylpentanoate hydro-lyase | 2,3-Dihydroxy-3-methylvalerate -> H2O + 3MOP | cytosol | 4.2.1.9 | EABAIN_06470 | -
dihydroxy-acid dehydratase (2,3-dihydroxy-3-methylpentanoate) | 2,3-Dihydroxy-3-methylvalerate -> H2O + (R)-2-Oxo-3-methylpentanoate | cytosol | 4.2.1.9 | EABAIN_06470 | -
pyruvate:2-oxobutanoate acetaldehydetransferase (decarboxylating) | H+ + Pyruvate + 2-Oxobutyrate -> CO2 + 2-Aceto-2-hydroxybutanoate | cytosol | 2.2.1.6, 4.1.3.18 | (EABAIN_06315 or EABAIN_06475 or EABAIN_11345) and EABAIN_06480 | -
pyruvate:pyruvate acetaldehydetransferase (decarboxylating) | H+ + 2 Pyruvate -> CO2 + (2S)-2-hydroxy-2-methyl-3-oxobutanoate | cytosol | 2.2.1.6, 4.1.3.18 | (EABAIN_06315 or EABAIN_06475 or EABAIN_11345) and EABAIN_06480 | -
(S)-2-Acetolactate methylmutase | (2S)-2-hydroxy-2-methyl-3-oxobutanoate <-> 2-Oxo-3-hydroxyisovalerate | cytosol | 1.1.1.86, 1.1.1.89 | EABAIN_06445 or EABAIN_06485 | -
(R)-2,3-Dihydroxy-3-methylbutanoate:NADP+ oxidoreductase (isomerizing) | NADP + 2,3-Dihydroxy-isovalerate <-> H+ + NADPH + 2-Oxo-3-hydroxyisovalerate | cytosol | 1.1.1.86, 1.1.1.89 | EABAIN_06445 or EABAIN_06485 | -
2,3-Dihydroxy-3-methylbutanoate:NADP+ oxidoreductase (isomerizing) | H+ + ALCTT + NADPH -> NADP + 2,3-Dihydroxy-isovalerate | cytosol | 1.1.1.86, 1.1.1.89 | EABAIN_06445 or EABAIN_06485 | -
2,3-Dihydroxy-3-methylbutanoate hydro-lyase | 2,3-Dihydroxy-isovalerate -> H2O + 3-Methyl-2-oxobutanoate | cytosol | 4.2.1.9 | EABAIN_06470 | -
(R)-2,3-Dihydroxy-3-methylbutanoate hydro-lyase | (2R)-2,3-dihydroxy-3-methylbutanoate -> H2O + 3-Methyl-2-oxobutanoate | cytosol | 4.2.1.9 | EABAIN_06470 | -

Genes: EABAIN_06315, EABAIN_06475, EABAIN_11345, EABAIN_06480, EABAIN_00235, EABAIN_00240, EABAIN_06920, EABAIN_06470, EABAIN_06445, EABAIN_06485